One subsystem of KBase model GCF_000023125.1, a genome-scale metabolic model of Dyadobacter fermentans DSM 18053: 7 reactions and 13 genes.
The model file names no subsystems; reactions are grouped by the subsystem or pathway that their identifiers have in BiGG, VMH, KEGG or MetaCyc, so a group may be only a fragment of its pathway.

reaction | equation | compartment | EC | gene rule | PMID
hydrogenase (ubiquinone-8: 2 protons) | 2 H+ [cytosol] + H2 [cytosol] + Ubiquinone-8 [cytosol] -> 2 H+ [extracellular space] + Ubiquinol-8 [cytosol] | several | 1.18.99.1 | DFER_RS28185 | -
succinate dehyrdogenase | FADH2 + Ubiquinone-8 -> FAD + H+ + Ubiquinol-8 | cytosol | - | DFER_RS19755 and DFER_RS19750 | -
quinone reductase | NADH + H+ + 2-Demethylmenaquinone 8 -> NAD + 2-Demethylmenaquinol 8 | cytosol | 1.6.5.2, 1.6.5.3 | DFER_RS12555 and DFER_RS01280 | -
Glucose dehydrogenase (ubiquinone-8 as acceptor) | H2O [cytosol] + D-Glucose [cytosol] + Ubiquinone-8 [extracellular space] -> H+ [cytosol] + GLCN [cytosol] + Ubiquinol-8 [extracellular space] | several | - | DFER_RS07945 and DFER_RS04995 and DFER_RS24695 and DFER_RS01530 and DFER_RS06800 | -
NADH dehydrogenase (menaquinone-8 & 0 protons) | NADH + H+ + Menaquinone 8 -> NAD + Menaquinol 8 | cytosol | 1.6.5.3 | DFER_RS12555 and DFER_RS01280 | -
Nitrate reductase (Menaquinol-8) | 2 H+ [cytosol] + Nitrate [cytosol] + Menaquinol 8 [cytosol] <-> H2O [cytosol] + 2 H+ [extracellular space] + Nitrite [cytosol] + Menaquinone 8 [cytosol] | several | - | DFER_RS10130 | -
cytochrome oxidase bd (menaquinol-8: 2 protons) | 0.5 O2 [cytosol] + 2 H+ [cytosol] + Menaquinol 8 [cytosol] -> H2O [cytosol] + 2 H+ [extracellular space] + Menaquinone 8 [cytosol] | several | - | DFER_RS28185 or DFER_RS28180 or DFER_RS19745 | -

Genes: DFER_RS28185, DFER_RS19755, DFER_RS19750, DFER_RS12555, DFER_RS01280, DFER_RS07945, DFER_RS04995, DFER_RS24695, DFER_RS01530, DFER_RS06800, DFER_RS10130, DFER_RS28180, DFER_RS19745

Subsystem: Oxidative Phosphorylation